Efferocytosis - Helicobacter pylori Shi169
KEGG pathway hhq04148
Organism: Helicobacter pylori Shi169 (Prokaryotes > Bacteria > Campylobacterota > Helicobacter)
Projected from a reference pathway through KEGG orthologs, so not all of it need apply to this organism.
Only part of this genome's gene assignments is listed here.
Class: Cellular Processes > Transport and catabolism

Genes
HPSH169_07775: ubiquinol-cytochrome c reductase, iron-sulfur subunit [K00411; EC 7.1.1.8]
HPSH169_07600: arginase [K01476; EC 3.5.3.1]
